NT5014 (franciscozorrilla/melanie_screen_GEMs): Reactions with no subsystem
Organism: an organism or community that the file does not name
29 reactions and 10 genes.

- L-Glutamate + Mercaptopyruvate → 2-Oxoglutarate + L-Cysteine in the cytosol. Cysteine transaminase irreversible (EC 2.6.1.3), encoded by NZ_DS499577_1_1078.
- 2 Reduced glutathione + S-Sulfo-L-cysteine ⇌ L-Cysteine + Oxidized glutathione + H+ + Sulfite in the cytosol. SCYSSL, no gene assigned.
- 0.000215957 10-Formyltetrahydrofolate + 0.497466 L-Alanine + 0.000215957 S-Adenosyl-L-methionine + 0.286451 L-Arginine + 0.233442 L-Asparagine + 0.233442 L-Aspartate + 52.4155 ATP + 0.00504062 Calcium + 0.00504062 Chloride + 0.000557809 Coenzyme A + 9.68419e-05 Co2+ + 0.129292 CTP + 0.000686609 Cu2+ + 0.0886878 L-Cysteine + 0.0253397 DATP + 0.0261638 DCTP + 0.0261638 DGTP + 0.0253397 DTTP + 0.000215957 Flavin adenine dinucleotide oxidized + 0.00650293 Fe2+ + 0.00756142 Fe3+ + 0.254849 L-Glutamine + 0.254849 L-Glutamate + 0.59329 Glycine + 0.208303 GTP + 47.0666 H2O + 0.0917461 L-Histidine + 0.281354 L-Isoleucine + 0.189029 Potassium + 0.436303 L-Leucine + 0.332324 L-Lysine + 0.148832 L-Methionine + 0.00840103 Magnesium + 0.000215957 5,10-Methylenetetrahydrofolate + 0.000669178 Mn2+ + 9.68419e-05 Menaquinol 8 + 0.00177318 Nicotinamide adenine dinucleotide + 0.000432883 Nicotinamide adenine dinucleotide phosphate + 0.179414 L-Phenylalanine + 0.214074 L-Proline + 0.000215957 Pyridoxal 5'-phosphate + 0.000215957 Riboflavin + 0.208977 L-Serine + 0.004201 Sulfate + 0.000215957 5,6,7,8-Tetrahydrofolate + 0.000215957 Thiamine diphosphate + 0.245675 L-Threonine + 0.0550478 L-Tryptophan + 0.133541 L-Tyrosine + 0.0968419 Undecaprenyl-diphospho-N-acetylmuramoyl-(N-acetylglucosamine)-L-ala-D-glu-meso-2,6-diaminopimeloyl-D-ala-D-ala + 0.139553 UTP + 0.409798 L-Valine + 0.000330231 Zinc → 52.2462 ADP + 52.2462 H+ + 52.242 Phosphate + 0.749462 Diphosphate in the cytosol. Biomass reaction, no gene assigned.
- 8 H+ + Sulfite + 3 Ferredoxin (reduced form 4:2) → 3 H2O + Hydrogen sulfide + 3 Ferredoxin (oxidized form 4:2) in the cytosol. Sulfite reductase (ferredoxin dependent), no gene assigned.
- 2 S-Adenosyl-L-methionine + Coproporphyrinogen III + 2 Nicotinamide adenine dinucleotide phosphate - reduced + 2 Ferredoxin (oxidized form 4:2) → 2 CO2 + 2 5'-Deoxyadenosine + 2 H+ + 2 L-Methionine + 2 Nicotinamide adenine dinucleotide phosphate + Protoporphyrinogen IX + 2 Ferredoxin (reduced form 4:2) in the cytosol. Oxygen Independent coproporphyrinogen-III oxidase, encoded by NZ_DS499579_1_309.
- H+ + Nicotinamide adenine dinucleotide - reduced + 2 Nicotinamide adenine dinucleotide phosphate + Ferredoxin (reduced form 4:2) → Nicotinamide adenine dinucleotide + 2 Nicotinamide adenine dinucleotide phosphate - reduced + Ferredoxin (oxidized form 4:2) in the cytosol. Ferredoxin : nadp reductase, encoded by NZ_DS499577_1_781.
- Coenzyme A + Pyruvate + Ferredoxin (oxidized form 4:2) ⇌ Acetyl-CoA + CO2 + H+ + Ferredoxin (reduced form 4:2) in the cytosol. Pyruvate synthase, encoded by NZ_DS499579_1_35.
- Acetoacetyl-CoA + Acetyl-CoA + H2O → Coenzyme A + H+ + Hydroxymethylglutaryl CoA C27H39N7O20P3S in the cytosol. Hydroxymethylglutaryl CoA synthase (ir) (EC 2.3.3.10), no gene assigned.
- 16 ATP + 16 H2O + 4 Ferredoxin (reduced form 4:2) + Nitrogen → 16 ADP + 6 H+ + H2 + 2 Ammonium + 16 Phosphate + 4 Ferredoxin (oxidized form 4:2) in the cytosol. Nitrogenase, encoded by NZ_DS499577_1_1061.
- (S)-3-Hydroxydodecanoyl-CoA ⇌ H2O + Trans Dodec 2 enoyl CoA in the cytosol. 3 hydroxyacyl CoA dehydratase  3 hydroxydodecanoyl CoA, no gene assigned.
- Reduced FMN + Nicotinamide adenine dinucleotide phosphate → FMN + H+ + Nicotinamide adenine dinucleotide phosphate - reduced in the cytosol. NAD(P)H-flavin oxidoreductase (EC 1.5.1.39), no gene assigned.
- H+ + Nicotinamide adenine dinucleotide phosphate - reduced + Flavodoxin (oxidized) - obsolete → Nicotinamide adenine dinucleotide phosphate + Flavodoxin (reduced) - obsolete in the cytosol. Flavodoxin reductase (NADPH) (EC 1.19.1.1, 1.19.1.), encoded by NZ_DS499579_1_509 or NZ_DS499581_1_26.
- Acetoacetyl-CoA + H+ + Nicotinamide adenine dinucleotide - reduced ⇌ Nicotinamide adenine dinucleotide + S 3 Hydroxybutyryl CoA in the cytosol. 3 hydroxyacyl CoA dehydrogenase  acetoacetyl CoA, no gene assigned.
- S 3 Hydroxybutyryl CoA ⇌ Crotonoyl-CoA + H2O in the cytosol. 3 hydroxyacyl CoA dehydratase  3 hydroxybutanoyl CoA, no gene assigned.
- 2-Hydroxyhepta-2-4-dienedioate ⇌ 2-Oxohept-3-ene-1,7-dioate in the cytosol. 2-hydroxyhepta-2,4-diene-1,7-dioate isomerase, no gene assigned.
- 5-Formamido-1-(5-phospho-D-ribosyl)imidazole-4-carboxamide → H2O + IMP in the cytosol. IMP cyclohydrolase (EC 3.5.4.10), encoded by NZ_DS499580_1_283.
- 3-Oxohexanoyl-CoA + Coenzyme A → Acetyl-CoA + Butanoyl-CoA in the cytosol. 3-ketoacyl-CoA thiolase (EC 2.3.1.9), no gene assigned.
- 3-Oxooctanoyl-CoA + Coenzyme A → Acetyl-CoA + Hexanoyl-CoA (n-C6:0CoA) in the cytosol. 3-ketoacyl-CoA thiolase (EC 2.3.1.9), no gene assigned.
- 3-Oxododecanoyl-CoA + Coenzyme A → Acetyl-CoA + Decanoyl-CoA (n-C10:0CoA) in the cytosol. 3-ketoacyl-CoA thiolase (EC 2.3.1.9), no gene assigned.
- 3-Oxotetradecanoyl-CoA + Coenzyme A → Acetyl-CoA + Dodecanoyl-CoA (n-C12:0CoA) in the cytosol. 3-ketoacyl-CoA thiolase (EC 2.3.1.9), no gene assigned.
- 3-Oxohexadecanoyl-CoA + Coenzyme A → Acetyl-CoA + Tetradecanoyl-CoA (n-C14:0CoA) in the cytosol. 3-ketoacyl-CoA thiolase (EC 2.3.1.9), no gene assigned.
- Nicotinate D-ribonucleotide + Diphosphate ⇌ H+ + Nicotinate + 5-Phospho-alpha-D-ribose 1-diphosphate in the cytosol. Nicotinate phosphoribosyltransferase, no gene assigned.
- H2O + 2-Oxopent-4-enoate → 4-Hydroxy-2-oxopentanoate in the cytosol. OP4ENH3 (EC 4.2.1.80), no gene assigned.
- 4-Hydroxy-2-oxopentanoate → Acetaldehyde + Pyruvate in the cytosol. HOPNTAL3 (EC 4.1.3.39), no gene assigned.
- Acetaldehyde + H+ + Nicotinamide adenine dinucleotide phosphate - reduced → Ethanol + Nicotinamide adenine dinucleotide phosphate in the cytosol. Alcohol dehydrogenase (ethanol, NADP) (EC 1.1.1.71), no gene assigned.
- D-Glucosamine 6-phosphate → D-Glucosamine 1-phosphate in the cytosol. Phosphoglucosamine mutase (EC 5.4.2.10), no gene assigned.
- 3-Phospho-D-glyceroyl phosphate + ADP ⇌ 3-Phospho-D-glycerate + ATP in the cytosol. Phosphoglycerate kinase, encoded by NZ_DS499577_1_529.
- 3-Phospho-D-glycerate ⇌ D-Glycerate 2-phosphate in the cytosol. Phosphoglycerate mutase (EC 5.4.2.12), encoded by NZ_DS499577_1_329.
- D-Fructose → D-Glucose in the cytosol. Xylose isomerase (EC 5.3.1.5), no gene assigned.